# Peptidoglycan biosynthesis - Shigella sp. PIB
KEGG pathway shig00550
Organism: Shigella sp. PIB (Prokaryotes > Bacteria > Enterobacteria > Shigella)
Derived from the reference map by orthology, which does not show that the pathway is active here.
Only part of this genome's gene assignments is listed here.
Class: Metabolism > Glycan biosynthesis and metabolism

Reactions
UDP-N-acetyl-alpha-D-glucosamine => UDP-N-acetyl-3-(1-carboxyvinyl)-D-glucosamine. Phosphoenolpyruvate + UDP-N-acetyl-alpha-D-glucosamine <=> UDP-N-acetyl-3-(1-carboxyvinyl)-D-glucosamine + Orthophosphate (R00660, EC 2.5.1.7). Catalysed by UDP-N-acetylglucosamine 1-carboxyvinyltransferase: murA (LXH19_02765).
UDP-N-acetyl-3-(1-carboxyvinyl)-D-glucosamine => UDP-N-acetylmuramate. UDP-N-acetylmuramate + NAD+ <=> UDP-N-acetyl-3-(1-carboxyvinyl)-D-glucosamine + NADH + H+ (R03191, EC 1.3.1.98). Catalysed by UDP-N-acetylmuramate dehydrogenase: murB (LXH19_20985).
UDP-N-acetylmuramate => UDP-N-acetylmuramoyl-L-alanine. ATP + UDP-N-acetylmuramate + L-Alanine <=> ADP + Orthophosphate + UDP-N-acetylmuramoyl-L-alanine (R03193, EC 6.3.2.8). Catalysed by UDP-N-acetylmuramate--alanine ligase: murC (LXH19_18320).
UDP-N-acetylmuramoyl-L-alanine => UDP-N-acetylmuramoyl-L-alanyl-D-glutamate. ATP + UDP-N-acetylmuramoyl-L-alanine + D-Glutamate <=> ADP + Orthophosphate + UDP-N-acetylmuramoyl-L-alanyl-D-glutamate (R02783, EC 6.3.2.9). Catalysed by UDP-N-acetylmuramoylalanine--D-glutamate ligase: murD (LXH19_18335).
UDP-N-acetylmuramoyl-L-alanyl-gamma-D-glutamyl-L-lysine + D-Alanyl-D-alanine => UDPMurNAc(oyl-L-Ala-D-gamma-Glu-L-Lys-D-Ala-D-Ala). ATP + UDP-N-acetylmuramoyl-L-alanyl-gamma-D-glutamyl-L-lysine + D-Alanyl-D-alanine <=> ADP + Orthophosphate + UDPMurNAc(oyl-L-Ala-D-gamma-Glu-L-Lys-D-Ala-D-Ala) (R04573, EC 6.3.2.10). Catalysed by UDP-N-acetylmuramoyl-tripeptide--D-alanyl-D-alanine ligase: murF (LXH19_18345).
UDPMurNAc(oyl-L-Ala-D-gamma-Glu-L-Lys-D-Ala-D-Ala) + di-trans,poly-cis-Undecaprenyl phosphate => MurAc(oyl-L-Ala-D-gamma-Glu-L-Lys-D-Ala-D-Ala)-diphospho-undecaprenol. UDPMurNAc(oyl-L-Ala-D-gamma-Glu-L-Lys-D-Ala-D-Ala) + di-trans,poly-cis-Undecaprenyl phosphate <=> UMP + MurAc(oyl-L-Ala-D-gamma-Glu-L-Lys-D-Ala-D-Ala)-diphospho-undecaprenol (R05629, EC 2.7.8.13). Catalysed by phospho-N-acetylmuramoyl-pentapeptide-transferase: mraY (LXH19_18340).
MurAc(oyl-L-Ala-D-gamma-Glu-L-Lys-D-Ala-D-Ala)-diphospho-undecaprenol => Undecaprenyl-diphospho-N-acetylmuramoyl-(N-acetylglucosamine)-L-alanyl-gamma-D-glutamyl-L-lysyl-D-alanyl-D-alanine. MurAc(oyl-L-Ala-D-gamma-Glu-L-Lys-D-Ala-D-Ala)-diphospho-undecaprenol + UDP-N-acetyl-alpha-D-glucosamine <=> Undecaprenyl-diphospho-N-acetylmuramoyl-(N-acetylglucosamine)-L-alanyl-gamma-D-glutamyl-L-lysyl-D-alanyl-D-alanine + UDP (R05662, EC 2.4.1.227). Catalysed by UDP-N-acetylglucosamine--N-acetylmuramyl-(pentapeptide) pyrophosphoryl-undecaprenol N-acetylglucosamine transferase: murG (LXH19_18325).
UDP-N-acetylmuramoyl-L-alanyl-D-glutamate => UDP-N-acetylmuramoyl-L-alanyl-gamma-D-glutamyl-meso-2,6-diaminopimelate. ATP + UDP-N-acetylmuramoyl-L-alanyl-D-glutamate + meso-2,6-Diaminoheptanedioate <=> ADP + Orthophosphate + UDP-N-acetylmuramoyl-L-alanyl-gamma-D-glutamyl-meso-2,6-diaminopimelate (R02788, EC 6.3.2.13). Catalysed by UDP-N-acetylmuramoyl-L-alanyl-D-glutamate--2,6-diaminopimelate ligase: murE (LXH19_18350).
UDP-N-acetylmuramoyl-L-alanyl-gamma-D-glutamyl-meso-2,6-diaminopimelate + D-Alanyl-D-alanine => UDP-N-acetylmuramoyl-L-alanyl-D-glutamyl-6-carboxy-L-lysyl-D-alanyl-D-alanine. ATP + UDP-N-acetylmuramoyl-L-alanyl-gamma-D-glutamyl-meso-2,6-diaminopimelate + D-Alanyl-D-alanine <=> ADP + Orthophosphate + UDP-N-acetylmuramoyl-L-alanyl-D-glutamyl-6-carboxy-L-lysyl-D-alanyl-D-alanine (R04617, EC 6.3.2.10). Catalysed by UDP-N-acetylmuramoyl-tripeptide--D-alanyl-D-alanine ligase: murF.
UDP-N-acetylmuramoyl-L-alanyl-D-glutamyl-6-carboxy-L-lysyl-D-alanyl-D-alanine + di-trans,poly-cis-Undecaprenyl phosphate => Undecaprenyl-diphospho-N-acetylmuramoyl-L-alanyl-D-glutamyl-meso-2,6-diaminopimeloyl-D-alanyl-D-alanine. UDP-N-acetylmuramoyl-L-alanyl-D-glutamyl-6-carboxy-L-lysyl-D-alanyl-D-alanine + di-trans,poly-cis-Undecaprenyl phosphate <=> UMP + Undecaprenyl-diphospho-N-acetylmuramoyl-L-alanyl-D-glutamyl-meso-2,6-diaminopimeloyl-D-alanyl-D-alanine (R05630, EC 2.7.8.13). Catalysed by phospho-N-acetylmuramoyl-pentapeptide-transferase: mraY.
Undecaprenyl-diphospho-N-acetylmuramoyl-L-alanyl-D-glutamyl-meso-2,6-diaminopimeloyl-D-alanyl-D-alanine => Undecaprenyl-diphospho-N-acetylmuramoyl-(N-acetylglucosamine)-L-alanyl-D-glutamyl-meso-2,6-diaminopimeloyl-D-alanyl-D-alanine. Undecaprenyl-diphospho-N-acetylmuramoyl-L-alanyl-D-glutamyl-meso-2,6-diaminopimeloyl-D-alanyl-D-alanine + UDP-N-acetyl-alpha-D-glucosamine <=> Undecaprenyl-diphospho-N-acetylmuramoyl-(N-acetylglucosamine)-L-alanyl-D-glutamyl-meso-2,6-diaminopimeloyl-D-alanyl-D-alanine + UDP (R05032, EC 2.4.1.227). Catalysed by UDP-N-acetylglucosamine--N-acetylmuramyl-(pentapeptide) pyrophosphoryl-undecaprenol N-acetylglucosamine transferase: murG.
UDP-N-acetyl-3-(1-carboxyvinyl)-D-glucosamine => UDP-N-acetylmuramate. UDP-N-acetylmuramate + NADP+ <=> UDP-N-acetyl-3-(1-carboxyvinyl)-D-glucosamine + NADPH + H+ (R03192, EC 1.3.1.98). Catalysed by UDP-N-acetylmuramate dehydrogenase: murB.
D-Alanine <=> D-Alanyl-D-alanine. ATP + 2 D-Alanine <=> ADP + Orthophosphate + D-Alanyl-D-alanine (R01150, EC 6.3.2.4). Catalysed by D-alanine-D-alanine ligase: ddlA (LXH19_16835), ddlB (LXH19_18315).
trans,trans-Farnesyl diphosphate => di-trans,poly-cis-Undecaprenyl diphosphate. trans,trans-Farnesyl diphosphate + 8 Isopentenyl diphosphate <=> di-trans,poly-cis-Undecaprenyl diphosphate + 8 Diphosphate (R06447, EC 2.5.1.31). Catalysed by undecaprenyl diphosphate synthase: ispU (LXH19_17905).
di-trans,poly-cis-Undecaprenyl diphosphate => di-trans,poly-cis-Undecaprenyl phosphate. di-trans,poly-cis-Undecaprenyl diphosphate + H2O <=> di-trans,poly-cis-Undecaprenyl phosphate + Orthophosphate (R05627, EC 3.6.1.27). Catalysed by undecaprenyl-diphosphatase: bacA (LXH19_03405); undecaprenyl-diphosphatase: ybjG (LXH19_14655).

Other genes on the map
ftsI (LXH19_18355): cell division protein FtsI (penicillin-binding protein 3) [K03587; EC 3.4.16.4]
ftsW (LXH19_18330): peptidoglycan glycosyltransferase [K03588; EC 2.4.99.28]
mtgA (LXH19_02670): peptidoglycan glycosyltransferase [K03814; EC 2.4.99.28]
mrcB (LXH19_18030): penicillin-binding protein 1B [K05365; EC 2.4.99.28, 3.4.16.4]
mrcA (LXH19_01795): penicillin-binding protein 1A [K05366; EC 2.4.99.28, 3.4.16.4]
pbpC (LXH19_06220): penicillin-binding protein 1C [K05367; EC 2.4.99.28]
mrdA (LXH19_15680): penicillin-binding protein 2 [K05515; EC 3.4.16.4]
mrdB (LXH19_15685): peptidoglycan glycosyltransferase [K05837; EC 2.4.99.28]
dacD (LXH19_08990): serine-type D-Ala-D-Ala carboxypeptidase (penicillin-binding protein 5/6) [K07258; EC 3.4.16.4]
dacC (LXH19_14665): serine-type D-Ala-D-Ala carboxypeptidase (penicillin-binding protein 5/6) [K07258; EC 3.4.16.4]
dacA (LXH19_15695): serine-type D-Ala-D-Ala carboxypeptidase (penicillin-binding protein 5/6) [K07258; EC 3.4.16.4]
